# Cardiolipin Biosynthesis CL(14:0/19:0/23:0/a-25:0) (SMP0201525, PW203218)

Organism: Homo sapiens
Category: Metabolic

## Description
Cardiolipin (CL) is an important component of the inner mitochondrial membrane where it constitutes about 20% of the total lipid composition. It is essential for the optimal function of numerous enzymes that are involved in mitochondrial energy metabolism (Wikipedia). Cardiolipin biosynthesis occurs mainly in the mitochondria, but there also exists an alternative synthesis route for CDP-diacylglycerol that takes place in the endoplasmic reticulum. This second route may supplement this pathway. All membrane-localized enzymes are coloured dark green in the image. First, dihydroxyacetone phosphate (or glycerone phosphate) from glycolysis is used by the cytosolic enzyme glycerol-3-phosphate dehydrogenase [NAD(+)] to synthesize sn-glycerol 3-phosphate. Second, the mitochondrial outer membrane enzyme glycerol-3-phosphate acyltransferase esterifies an acyl-group to the sn-1 position of sn-glycerol 3-phosphate to form 1-acyl-sn-glycerol 3-phosphate (lysophosphatidic acid or LPA). Third, the enzyme 1-acyl-sn-glycerol-3-phosphate acyltransferase converts LPA into phosphatidic acid (PA or 1,2-diacyl-sn-glycerol 3-phosphate) by esterifying an acyl-group to the sn-2 position of the glycerol backbone. PA is then transferred to the inner mitochondrial membrane to continue cardiolipin synthesis. Fourth, magnesium-dependent phosphatidate cytidylyltransferase catalyzes the conversion of PA into CDP-diacylglycerol. Fifth, CDP-diacylglycerol--glycerol-3-phosphate 3-phosphatidyltransferase synthesizes phosphatidylglycerophosphate (PGP). Sixth, phosphatidylglycerophosphatase and protein-tyrosine phosphatase dephosphorylates PGP to form phosphatidylglycerol (PG). Last, cardiolipin synthase catalyzes the synthesis of cardiolipin by transferring a phosphatidyl group from a second CDP-diacylglycerol to PG. It requires a divalent metal cation cofactor.

## References
PMID 16678169, PMID 21173190, PMID 22409430, PMID 18238778, PMID 24549054, PMID 7772607, PMID 14702039, PMID 17974005